One subsystem of Klebsiella_oxytoca_Metacyc (JunGeng/Microbiota-D3), a genome-scale metabolic model of Klebsiella oxytoca: 8 reactions and 7 genes.

- Red-Thioredoxin + UDP → dUDP + Ox-Thioredoxin + H2O in the system. UDP reductase (EC 1.17.4.1), encoded by WP_004852757.1.
- ATP + dUDP → ADP + dUTP in the system. dUDP kinase (EC 2.7.4.6), encoded by ndk.
- dUTP + H2O → dUMP + diphosphate + H+ in the system. dUTP diphosphatase;dUTP pyrophosphohydrolase;deoxyuridine 5'-triphosphate nucleotidohydrolase;deoxyuridine triphosphatase (EC 3.6.1.23, 3.6.1.9), encoded by WP_009652760.1 or WP_014230231.1.
- dUMP + (-)CH2H4folate → DIHYDROFOLATE-GLU-N + dTMP in the system. dTMP synthase;thymidylate synthase;5,10-methylenetetrahydrofolate:dUMP C-methyltransferase (EC 2.1.1.45), encoded by WP_004124584.1.
- ATP + dTMP → ADP + dTDP in the system. thymidylate kinase;dTMP kinase (EC 2.7.4.12, 2.7.4.13, 2.7.4.9), encoded by WP_025106911.1.
- ATP + dTDP → ADP + dTTP in the system. dTDP kinase (EC 2.7.4.6), encoded by ndk or WP_004848363.1.
- CDP + Red-Thioredoxin → dCDP + Ox-Thioredoxin + H2O in the system. CDP reductase (EC 1.17.4.1), encoded by WP_004852757.1.
- ATP + dCDP → ADP + dCTP in the system. dCDP kinase (EC 2.7.4.6), encoded by ndk or WP_004848363.1.

Subsystem: pyrimidine deoxyribonucleotides de novo biosynthesis I